Cardiolipin Biosynthesis CL(22:5(4Z,7Z,10Z,13Z,16Z)/18:1(9Z)/18:1(9Z)/16:0) (SMP0241289)

Organism: Homo sapiens
Category: Metabolite Pathway / Metabolic

Description:
Cardiolipin (CL) is an important component of the inner mitochondrial membrane where it constitutes about 20% of the total lipid composition. It is essential for the optimal function of numerous enzymes that are involved in mitochondrial energy metabolism (Wikipedia). Cardiolipin biosynthesis occurs mainly in the mitochondria, but there also exists an alternative synthesis route for CDP-diacylglycerol that takes place in the endoplasmic reticulum. This second route may supplement this pathway. All membrane-localized enzymes are coloured dark green in the image. First, dihydroxyacetone phosphate (or glycerone phosphate) from glycolysis is used by the cytosolic enzyme glycerol-3-phosphate dehydrogenase [NAD(+)] to synthesize sn-glycerol 3-phosphate. Second, the mitochondrial outer membrane enzyme glycerol-3-phosphate acyltransferase esterifies an acyl-group to the sn-1 position of sn-glycerol 3-phosphate to form 1-acyl-sn-glycerol 3-phosphate (lysophosphatidic acid or LPA). Third, the enzyme 1-acyl-sn-glycerol-3-phosphate acyltransferase converts LPA into phosphatidic acid (PA or 1,2-diacyl-sn-glycerol 3-phosphate) by esterifying an acyl-group to the sn-2 position of the glycerol backbone. PA is then transferred to the inner mitochondrial membrane to continue cardiolipin synthesis. Fourth, magnesium-dependent phosphatidate cytidylyltransferase catalyzes the conversion of PA into CDP-diacylglycerol. Fifth, CDP-diacylglycerol--glycerol-3-phosphate 3-phosphatidyltransferase synthesizes phosphatidylglycerophosphate (PGP). Sixth, phosphatidylglycerophosphatase and protein-tyrosine phosphatase dephosphorylates PGP to form phosphatidylglycerol (PG). Last, cardiolipin synthase catalyzes the synthesis of cardiolipin by transferring a phosphatidyl group from a second CDP-diacylglycerol to PG. It requires a divalent metal cation cofactor.

Reactions among these elements:
1. Dihydroxyacetone phosphate + NADH => Glycerol 3-phosphate + NAD; catalysed by Glycerol-3-phosphate dehydrogenase [NAD(+)], cytoplasmic (GPD1)
2. Osbondoyl-CoA + Glycerol 3-phosphate => Coenzyme A + LysoPA(22:5(4Z,7Z,10Z,13Z,16Z)/0:0); catalysed by Glycerol-3-phosphate acyltransferase (GPAM)
3. LysoPA(22:5(4Z,7Z,10Z,13Z,16Z)/0:0) + Oleoyl-CoA => PA(22:5(4Z,7Z,10Z,13Z,16Z)/18:1(9Z)) + Coenzyme A; catalysed by 1-Acyl-sn-glycerol-3-phosphate acyltransferase epsilon (AGPAT5)
4. Cytidine triphosphate + PA(22:5(4Z,7Z,10Z,13Z,16Z)/18:1(9Z)) => Pyrophosphate + CDP-DG(22:5(4Z,7Z,10Z,13Z,16Z)/18:1(9Z)); catalysed by Phosphatidate cytidylyltransferase 2 (CDS2)
5. CDP-DG(22:5(4Z,7Z,10Z,13Z,16Z)/18:1(9Z)) + Glycerol 3-phosphate => PGP(22:5(4Z,7Z,10Z,13Z,16Z)/18:1(9Z)) + Cytidine monophosphate; catalysed by CDP-diacylglycerol--glycerol-3-phosphate 3-phosphatidyltransferase, mitochondrial (PGS1)

Proteins:
Glycerol-3-phosphate dehydrogenase [NAD(+)], cytoplasmic (GPD1, P21695); 1-Acyl-sn-glycerol-3-phosphate acyltransferase epsilon (AGPAT5, Q9NUQ2); Phosphatidate cytidylyltransferase 2 (CDS2, O95674); CDP-diacylglycerol--glycerol-3-phosphate 3-phosphatidyltransferase, mitochondrial (PGS1, Q32NB8); Phosphatidylglycerophosphatase and protein-tyrosine phosphatase 1 (PTPMT1, Q8WUK0); Cardiolipin synthase (CRLS1, Q9UJA2); Glycerol-3-phosphate acyltransferase

Genes in the diagram:
GPAM

Metabolites:
CDP-DG(18:1(9Z)/16:0); CDP-DG(22:5(4Z,7Z,10Z,13Z,16Z)/18:1(9Z)); Coenzyme A; Cytidine monophosphate; Cytidine triphosphate; Dihydroxyacetone phosphate; Glycerol 3-phosphate; Hydrogen Ion; LysoPA(22:5(4Z,7Z,10Z,13Z,16Z)/0:0); NAD; NADH; Oleoyl-CoA; Osbondoyl-CoA; PA(22:5(4Z,7Z,10Z,13Z,16Z)/18:1(9Z)); PG(16:0/16:0); PGP(22:5(4Z,7Z,10Z,13Z,16Z)/18:1(9Z)); Phosphate; Pyrophosphate; Water

References:
PMID 16678169, PMID 21173190, PMID 22409430, PMID 16460752, PMID 24549054, PMID 7772607, PMID 14702039, PMID 17974005